NAD metabolism in Bifidobacterium dentium JCVIHMP022
Subsystem of AGORA2 Bifidobacterium dentium JCVIHMP022, a genome-scale metabolic model of Bifidobacterium dentium JCVIHMP022, version 2.01. It holds 12 reactions and 17 genes.

- ATP + NAD+ → ADP + H+ + NADP+ in the cytosol. NAD Kinase (EC 2.7.1.23), encoded by HMPREF9003_RS01000 or WP_003839910.1.
- dTTP + NAD+ → dTDP + H+ + NADP+ in the cytosol. NAD kinase (dTTP) (EC 2.7.1.23), encoded by HMPREF9003_RS01000 or WP_003839910.1.
- ATP + H+ + NMN → NAD+ + Diphosphate in the cytosol. nicotinamide-nucleotide adenylyltransferase (EC 2.7.7.1, 2.7.7.18), encoded by WP_003842726.1 or HMPREF9003_RS00920.
- ADP + H+ + NMN → ATP + N-Ribosylnicotinamide in the cytosol. NMN phosphatase (EC 3.1.3.2), encoded by HMPREF9003_RS11210.
- H2O + Nicotinamide → Nicotinate + Ammonium in the cytosol. nicotinamidase (EC 3.5.1.19), encoded by WP_003841791.1 or HMPREF9003_RS00335.
- H+ + Nicotinate + 5-Phospho-alpha-D-ribose 1-diphosphate → Nicotinate D-ribonucleotide + Diphosphate in the cytosol. NAPRTase (EC 2.4.2.11), encoded by HMPREF9003_RS10515 or WP_003845120.1.
- ATP + H+ + Nicotinate D-ribonucleotide → Deamino-NAD+ + Diphosphate in the cytosol. Nicotinate-Nucleotide Adenylyltransferase (EC 2.7.7.1, 2.7.7.18), encoded by 553191.3.186.peg.
- ATP + Deamino-NAD+ + Ammonium → AMP + H+ + NAD+ + Diphosphate in the cytosol. NAD synthase (nh3) (EC 6.3.1.5, 6.3.5.1), encoded by 553191.3.719.peg.
- ATP + Deamino-NAD+ + L-glutamine + H2O → AMP + L-glutamate + H+ + NAD+ + Diphosphate in the cytosol. NAD Synthase (Glutamine-Hydrolysing) (EC 6.3.5.1), encoded by HMPREF9003_RS03550 or WP_003842447.1.
- 5,6-Dimethylbenzimidazole + Nicotinate D-ribonucleotide → N1-(5-Phospho-alpha-D-ribosyl)-5,6-dimethylbenzimidazole + H+ + Nicotinate in the cytosol. Nicotinate-nucleotide dimethylbenzimidazole phosphoribosyltransferase (EC 2.4.2.21), no gene assigned.
- NAD+ + NADPH ⇌ NADH + NADP+ in the cytosol. NAD(P) transhydrogenase (B-specific) (EC 1.6.1.1), encoded by (HMPREF9003_RS02865 or HMPREF9003_RS02870) or (HMPREF9003_RS02875 or WP_003841880.1).
- 2 H+ [extracellular space] + NADH [cytosol] + NADP+ [cytosol] → 2 H+ [cytosol] + NAD+ [cytosol] + NADPH [cytosol]. NAD(P) transhydrogenase (EC 1.6.1.1), encoded by (HMPREF9003_RS02875 or WP_003841880.1) and (HMPREF9003_RS02865 or HMPREF9003_RS02870).

Genes: HMPREF9003_RS01000, WP_003839910.1, 553191.3.719.peg, HMPREF9003_RS03550, WP_003842447.1, HMPREF9003_RS10515, WP_003845120.1, WP_003842726.1, HMPREF9003_RS00920, HMPREF9003_RS11210, WP_003841791.1, HMPREF9003_RS00335, 553191.3.186.peg, HMPREF9003_RS02865, HMPREF9003_RS02870, HMPREF9003_RS02875, WP_003841880.1